Transport, extracellular in an organism or community that the file does not name
Subsystem of GCF_964240515.1 (pascalaldo/bigg_models_data), a genome-scale metabolic model of an organism or community that the file does not name. It holds 29 reactions and 51 genes.
The model file names no subsystems; reactions are grouped by the subsystem or pathway that their identifiers have in BiGG, VMH, KEGG or MetaCyc, so a group may be only a fragment of its pathway.

1. Acetaldehyde reversible transport (ACALDt)
   Acetaldehyde [extracellular space] <-> Acetaldehyde [cytosol]
   Genes: none (spontaneous)

2. N-acetyl-D-mannosamine transport via PTS (ACMANApts)
   N-Acetyl-D-mannosamine [extracellular space] + Phosphoenolpyruvate [cytosol] -> N-Acetyl-D-mannosamine 6-phosphate [cytosol] + Pyruvate [cytosol]
   Genes: CLOINNGCF_964240515_17165 or (CLOINNGCF_964240515_11575 and CLOINNGCF_964240515_19605)

3. N-acetylneuraminate proton symport (ACNAMt2)
   N-Acetylneuraminate [extracellular space] + H+ [extracellular space] -> N-Acetylneuraminate [cytosol] + H+ [cytosol]
   Genes: CLOINNGCF_964240515_06620

4. L alanine reversible transport via proton symport (ALAt2r)
   L-Alanine [extracellular space] + H+ [extracellular space] -> L-Alanine [cytosol] + H+ [cytosol]
   Genes: CLOINNGCF_964240515_11140 or CLOINNGCF_964240515_16950

5. Alanine-Sodium symporter (ALAt4)
   L-Alanine [extracellular space] + Sodium [extracellular space] -> L-Alanine [cytosol] + Sodium [cytosol]
   Genes: CLOINNGCF_964240515_11140 or CLOINNGCF_964240515_16950

6. Biotin uptake (BTNt2i)
   Biotin [extracellular space] + H+ [extracellular space] -> Biotin [cytosol] + H+ [cytosol]
   Genes: CLOINNGCF_964240515_11425

7. Benzoate transport (diffusion) (BZt)
   Benzoate [extracellular space] <-> Benzoate [cytosol]
   Genes: none (spontaneous)

8. CO2 transporter via diffusion (CO2t)
   CO2 [extracellular space] <-> CO2 [cytosol]
   Genes: none (spontaneous)

9. Deoxyribose transport via ABC system (DRIBabc)
   ATP [cytosol] + Deoxyribose [extracellular space] + H2O [cytosol] -> ADP [cytosol] + Deoxyribose [cytosol] + H+ [cytosol] + Phosphate [cytosol]
   Genes: CLOINNGCF_964240515_01035 and CLOINNGCF_964240515_01885

10. Iron  II  transport (FE2t)
   Fe2+ [extracellular space] -> Fe2+ [cytosol]
   Genes: CLOINNGCF_964240515_14915 or CLOINNGCF_964240515_16130 or CLOINNGCF_964240515_16965 or CLOINNGCF_964240515_17195 or CLOINNGCF_964240515_17200 or CLOINNGCF_964240515_17205 or CLOINNGCF_964240515_18185 or CLOINNGCF_964240515_18190 or CLOINNGCF_964240515_21745

11. Fructose transport via PEP:Pyr PTS (f6p generating) (FRUpts2)
   D-Fructose [extracellular space] + Phosphoenolpyruvate [cytosol] -> D-Fructose 6-phosphate [cytosol] + Pyruvate [cytosol]
   Genes: CLOINNGCF_964240515_13110 or (CLOINNGCF_964240515_01960 and CLOINNGCF_964240515_01965) or (CLOINNGCF_964240515_12465 and CLOINNGCF_964240515_12470) or (CLOINNGCF_964240515_04015 and CLOINNGCF_964240515_07090 and CLOINNGCF_964240515_19235) or (CLOINNGCF_964240515_16090 and CLOINNGCF_964240515_16460 and CLOINNGCF_964240515_16465) or (CLOINNGCF_964240515_02750 and CLOINNGCF_964240515_14440 and CLOINNGCF_964240515_19040 and CLOINNGCF_964240515_20355) or (CLOINNGCF_964240515_06425 and CLOINNGCF_964240515_14340 and CLOINNGCF_964240515_17925 and CLOINNGCF_964240515_18290) or (CLOINNGCF_964240515_09955 and CLOINNGCF_964240515_09965 and CLOINNGCF_964240515_09970 and CLOINNGCF_964240515_09975)

12. Glycine reversible transport via proton symport (GLYt2r)
   Glycine [extracellular space] + H+ [extracellular space] -> Glycine [cytosol] + H+ [cytosol]
   Genes: CLOINNGCF_964240515_16950

13. Guanine transport (GUAt)
   Guanine [extracellular space] <-> Guanine [cytosol]
   Genes: CLOINNGCF_964240515_05290

14. Guanine reversible transport via proton symport (GUAt2r)
   Guanine [extracellular space] + H+ [extracellular space] -> Guanine [cytosol] + H+ [cytosol]
   Genes: CLOINNGCF_964240515_22260

15. H2O transport via diffusion (H2Ot)
   H2O [extracellular space] <-> H2O [cytosol]
   Genes: none (spontaneous)

16. Hypoxanthine reversible transport via proton symport (HXANt2r)
   H+ [extracellular space] + Hypoxanthine [extracellular space] -> H+ [cytosol] + Hypoxanthine [cytosol]
   Genes: CLOINNGCF_964240515_22260

17. Potassium reversible transport  via proton symport (Kt2r)
   H+ [extracellular space] + Potassium [extracellular space] -> H+ [cytosol] + Potassium [cytosol]
   Genes: CLOINNGCF_964240515_05705

18. Maltose transport in via proton symport (MALTt2)
   H+ [extracellular space] + Maltose [extracellular space] -> H+ [cytosol] + Maltose [cytosol]
   Genes: CLOINNGCF_964240515_06620

19. D mannose transport in via proton symport (MANt2)
   H+ [extracellular space] + D-Mannose [extracellular space] -> H+ [cytosol] + D-Mannose [cytosol]
   Genes: CLOINNGCF_964240515_06620

20. Ammonia reversible transport (NH4t)
   Ammonium [extracellular space] <-> Ammonium [cytosol]
   Genes: CLOINNGCF_964240515_01225

21. Heme transport (PHEMEt)
   Protoheme [extracellular space] <-> Protoheme [cytosol]
   Genes: CLOINNGCF_964240515_01725

22. Spermidine transport in via proton antiport (SPMDt3i)
   H+ [extracellular space] + Spermidine [cytosol] -> H+ [cytosol] + Spermidine [extracellular space]
   Genes: CLOINNGCF_964240515_15500

23. Sucrose transport in via proton symport (SUCRt2)
   H+ [extracellular space] + Sucrose [extracellular space] -> H+ [cytosol] + Sucrose [cytosol]
   Genes: CLOINNGCF_964240515_06620

24. Thymine reversible transport via facilated diffusion (THYMt)
   Thymine [extracellular space] <-> Thymine [cytosol]
   Genes: CLOINNGCF_964240515_05290

25. Uracil transport via facilated diffusion (URAt)
   Uracil [extracellular space] <-> Uracil [cytosol]
   Genes: CLOINNGCF_964240515_05290

26. D xylose reversible transport (XYLt)
   D-Xylose [extracellular space] <-> D-Xylose [cytosol]
   Genes: CLOINNGCF_964240515_02625 and CLOINNGCF_964240515_14505 and CLOINNGCF_964240515_22600 and CLOINNGCF_964240515_22605

Boundary reactions, extracellular space, both ways: L-Arabinose; Glycolate.

Boundary reactions, cytosol, both ways: D-Aspartate.